Transport in an organism or community that the file does not name (part 6 of 6)
Subsystem of lista-GEM (LabFisUFV/lista-GEM), a genome-scale metabolic model of an organism or community that the file does not name. It holds 958 reactions and 207 genes.
The model file names no subsystems; reactions are grouped by the subsystem or pathway that their identifiers have in BiGG, VMH, KEGG or MetaCyc, so a group may be only a fragment of its pathway.

827. diglyceride (1-16:0, 2-16:1) transport, ER membrane-mitochondrial membrane
   diglyceride (1-16:0, 2-16:1) [endoplasmic reticulum membrane] <=> diglyceride (1-16:0, 2-16:1) [mitochondrial membrane]

828. diglyceride (1-18:0, 2-16:1) transport, ER membrane-mitochondrial membrane
   diglyceride (1-18:0, 2-16:1) [endoplasmic reticulum membrane] <=> diglyceride (1-18:0, 2-16:1) [mitochondrial membrane]

829. diglyceride (1-16:0, 2-16:1) transport, ER membrane-vacuolar membrane
   diglyceride (1-16:0, 2-16:1) [endoplasmic reticulum membrane] <=> diglyceride (1-16:0, 2-16:1) [vacuolar membrane]

830. diglyceride (1-18:0, 2-16:1) transport, ER membrane-vacuolar membrane
   diglyceride (1-18:0, 2-16:1) [endoplasmic reticulum membrane] <=> diglyceride (1-18:0, 2-16:1) [vacuolar membrane]

831. diglyceride (1-16:0, 2-16:1) transport, ER membrane-nucleus
   diglyceride (1-16:0, 2-16:1) [endoplasmic reticulum membrane] <=> diglyceride (1-16:0, 2-16:1) [nucleus]

832. diglyceride (1-18:0, 2-16:1) transport, ER membrane-nucleus
   diglyceride (1-18:0, 2-16:1) [endoplasmic reticulum membrane] <=> diglyceride (1-18:0, 2-16:1) [nucleus]

833. diglyceride (1-16:0, 2-16:1) transport, ER membrane-cytoplasm
   diglyceride (1-16:0, 2-16:1) [endoplasmic reticulum membrane] <=> diglyceride (1-16:0, 2-16:1) [cytoplasm]

834. diglyceride (1-18:0, 2-16:1) transport, ER membrane-cytoplasm
   diglyceride (1-18:0, 2-16:1) [endoplasmic reticulum membrane] <=> diglyceride (1-18:0, 2-16:1) [cytoplasm]

835. phosphatidate (1-16:0, 2-16:1) transport, ER membrane-cell envelope
   phosphatidate (1-16:0, 2-16:1) [endoplasmic reticulum membrane] <=> phosphatidate (1-16:0, 2-16:1) [cell envelope]

836. phosphatidate (1-18:0, 2-16:1) transport, ER membrane-cell envelope
   phosphatidate (1-18:0, 2-16:1) [endoplasmic reticulum membrane] <=> phosphatidate (1-18:0, 2-16:1) [cell envelope]

837. phosphatidate (1-16:0, 2-16:1) transport, ER membrane-Golgi membrane
   phosphatidate (1-16:0, 2-16:1) [endoplasmic reticulum membrane] <=> phosphatidate (1-16:0, 2-16:1) [Golgi membrane]

838. phosphatidate (1-18:0, 2-16:1) transport, ER membrane-Golgi membrane
   phosphatidate (1-18:0, 2-16:1) [endoplasmic reticulum membrane] <=> phosphatidate (1-18:0, 2-16:1) [Golgi membrane]

839. phosphatidate (1-16:0, 2-16:1) transport, ER membrane-mitochondrial membrane
   phosphatidate (1-16:0, 2-16:1) [endoplasmic reticulum membrane] <=> phosphatidate (1-16:0, 2-16:1) [mitochondrial membrane]

840. phosphatidate (1-18:0, 2-16:1) transport, ER membrane-mitochondrial membrane
   phosphatidate (1-18:0, 2-16:1) [endoplasmic reticulum membrane] <=> phosphatidate (1-18:0, 2-16:1) [mitochondrial membrane]

841. phosphatidate (1-16:0, 2-16:1) transport, ER membrane-vacuolar membrane
   phosphatidate (1-16:0, 2-16:1) [endoplasmic reticulum membrane] <=> phosphatidate (1-16:0, 2-16:1) [vacuolar membrane]

842. phosphatidate (1-18:0, 2-16:1) transport, ER membrane-vacuolar membrane
   phosphatidate (1-18:0, 2-16:1) [endoplasmic reticulum membrane] <=> phosphatidate (1-18:0, 2-16:1) [vacuolar membrane]

843. phosphatidate (1-16:0, 2-16:1) transport, ER membrane-lipid particle
   phosphatidate (1-16:0, 2-16:1) [endoplasmic reticulum membrane] <=> phosphatidate (1-16:0, 2-16:1) [lipid particle]

844. phosphatidate (1-18:0, 2-16:1) transport, ER membrane-lipid particle
   phosphatidate (1-18:0, 2-16:1) [endoplasmic reticulum membrane] <=> phosphatidate (1-18:0, 2-16:1) [lipid particle]

845. phosphatidylcholine (1-16:0, 2-16:1) transport, ER membrane-cell envelope
   phosphatidylcholine (1-16:0, 2-16:1) [endoplasmic reticulum membrane] <=> phosphatidylcholine (1-16:0, 2-16:1) [cell envelope]

846. phosphatidylcholine (1-18:0, 2-16:1) transport, ER membrane-cell envelope
   phosphatidylcholine (1-18:0, 2-16:1) [endoplasmic reticulum membrane] <=> phosphatidylcholine (1-18:0, 2-16:1) [cell envelope]

847. phosphatidylcholine (1-16:0, 2-16:1) transport, ER membrane-lipid particle
   phosphatidylcholine (1-16:0, 2-16:1) [endoplasmic reticulum membrane] <=> phosphatidylcholine (1-16:0, 2-16:1) [lipid particle]

848. phosphatidylcholine (1-18:0, 2-16:1) transport, ER membrane-lipid particle
   phosphatidylcholine (1-18:0, 2-16:1) [endoplasmic reticulum membrane] <=> phosphatidylcholine (1-18:0, 2-16:1) [lipid particle]

849. phosphatidylcholine (1-16:0, 2-16:1) transport, ER membrane-mitochondrial membrane
   phosphatidylcholine (1-16:0, 2-16:1) [endoplasmic reticulum membrane] <=> phosphatidylcholine (1-16:0, 2-16:1) [mitochondrial membrane]

850. phosphatidylcholine (1-18:0, 2-16:1) transport, ER membrane-mitochondrial membrane
   phosphatidylcholine (1-18:0, 2-16:1) [endoplasmic reticulum membrane] <=> phosphatidylcholine (1-18:0, 2-16:1) [mitochondrial membrane]

851. phosphatidylethanolamine (1-16:0, 2-16:1) transport, ER membrane-cell envelope
   phosphatidylethanolamine (1-16:0, 2-16:1) [endoplasmic reticulum membrane] <=> phosphatidylethanolamine (1-16:0, 2-16:1) [cell envelope]

852. phosphatidylethanolamine (1-18:0, 2-16:1) transport, ER membrane-cell envelope
   phosphatidylethanolamine (1-18:0, 2-16:1) [endoplasmic reticulum membrane] <=> phosphatidylethanolamine (1-18:0, 2-16:1) [cell envelope]

853. phosphatidylethanolamine (1-16:0, 2-16:1) transport, ER membrane-lipid particle
   phosphatidylethanolamine (1-16:0, 2-16:1) [endoplasmic reticulum membrane] <=> phosphatidylethanolamine (1-16:0, 2-16:1) [lipid particle]

854. phosphatidylethanolamine (1-18:0, 2-16:1) transport, ER membrane-lipid particle
   phosphatidylethanolamine (1-18:0, 2-16:1) [endoplasmic reticulum membrane] <=> phosphatidylethanolamine (1-18:0, 2-16:1) [lipid particle]

855. phosphatidylethanolamine (1-16:0, 2-16:1) transport, ER membrane-mitochondrial membrane
   phosphatidylethanolamine (1-16:0, 2-16:1) [endoplasmic reticulum membrane] <=> phosphatidylethanolamine (1-16:0, 2-16:1) [mitochondrial membrane]

856. phosphatidylethanolamine (1-18:0, 2-16:1) transport, ER membrane-mitochondrial membrane
   phosphatidylethanolamine (1-18:0, 2-16:1) [endoplasmic reticulum membrane] <=> phosphatidylethanolamine (1-18:0, 2-16:1) [mitochondrial membrane]

857. phosphatidylethanolamine (1-16:0, 2-16:1) transport, ER membrane-vacuolar membrane
   phosphatidylethanolamine (1-16:0, 2-16:1) [endoplasmic reticulum membrane] <=> phosphatidylethanolamine (1-16:0, 2-16:1) [vacuolar membrane]

858. phosphatidylethanolamine (1-18:0, 2-16:1) transport, ER membrane-vacuolar membrane
   phosphatidylethanolamine (1-18:0, 2-16:1) [endoplasmic reticulum membrane] <=> phosphatidylethanolamine (1-18:0, 2-16:1) [vacuolar membrane]

859. phosphatidyl-L-serine (1-16:0, 2-16:1) transport, ER membrane-cell envelope
   phosphatidyl-L-serine (1-16:0, 2-16:1) [endoplasmic reticulum membrane] <=> phosphatidyl-L-serine (1-16:0, 2-16:1) [cell envelope]

860. phosphatidyl-L-serine (1-18:0, 2-16:1) transport, ER membrane-cell envelope
   phosphatidyl-L-serine (1-18:0, 2-16:1) [endoplasmic reticulum membrane] <=> phosphatidyl-L-serine (1-18:0, 2-16:1) [cell envelope]

861. phosphatidyl-L-serine (1-16:0, 2-16:1) transport, ER membrane-mitochondrial membrane
   phosphatidyl-L-serine (1-16:0, 2-16:1) [endoplasmic reticulum membrane] <=> phosphatidyl-L-serine (1-16:0, 2-16:1) [mitochondrial membrane]

862. phosphatidyl-L-serine (1-18:0, 2-16:1) transport, ER membrane-mitochondrial membrane
   phosphatidyl-L-serine (1-18:0, 2-16:1) [endoplasmic reticulum membrane] <=> phosphatidyl-L-serine (1-18:0, 2-16:1) [mitochondrial membrane]

863. phosphatidyl-L-serine (1-16:0, 2-16:1) transport, ER membrane-vacuolar membrane
   phosphatidyl-L-serine (1-16:0, 2-16:1) [endoplasmic reticulum membrane] <=> phosphatidyl-L-serine (1-16:0, 2-16:1) [vacuolar membrane]

864. phosphatidyl-L-serine (1-18:0, 2-16:1) transport, ER membrane-vacuolar membrane
   phosphatidyl-L-serine (1-18:0, 2-16:1) [endoplasmic reticulum membrane] <=> phosphatidyl-L-serine (1-18:0, 2-16:1) [vacuolar membrane]

865. TAG (1-16:0, 2-18:1, 3-16:1) transport, ER membrane-lipid particle
   triglyceride (1-16:0, 2-18:1, 3-16:1) [endoplasmic reticulum membrane] <=> triglyceride (1-16:0, 2-18:1, 3-16:1) [lipid particle]

866. TAG (1-16:0, 2-18:2, 3-16:1) transport, ER membrane-lipid particle
   triglyceride (1-16:0, 2-18:2, 3-16:1) [endoplasmic reticulum membrane] <=> triglyceride (1-16:0, 2-18:2, 3-16:1) [lipid particle]

867. TAG (1-16:0, 2-18:3, 3-16:1) transport, ER membrane-lipid particle
   triglyceride (1-16:0, 2-18:3, 3-16:1) [endoplasmic reticulum membrane] <=> triglyceride (1-16:0, 2-18:3, 3-16:1) [lipid particle]

868. TAG (1-18:0, 2-18:1, 3-16:1) transport, ER membrane-lipid particle
   triglyceride (1-18:0, 2-18:1, 3-16:1) [endoplasmic reticulum membrane] <=> triglyceride (1-18:0, 2-18:1, 3-16:1) [lipid particle]

869. TAG (1-18:0, 2-18:2, 3-16:1) transport, ER membrane-lipid particle
   triglyceride (1-18:0, 2-18:2, 3-16:1) [endoplasmic reticulum membrane] <=> triglyceride (1-18:0, 2-18:2, 3-16:1) [lipid particle]

870. TAG (1-18:0, 2-18:3, 3-16:1) transport, ER membrane-lipid particle
   triglyceride (1-18:0, 2-18:3, 3-16:1) [endoplasmic reticulum membrane] <=> triglyceride (1-18:0, 2-18:3, 3-16:1) [lipid particle]

871. TAG (1-16:0, 2-16:1, 3-16:1) transport, ER membrane-lipid particle
   triglyceride (1-16:0, 2-16:1, 3-16:1) [endoplasmic reticulum membrane] <=> triglyceride (1-16:0, 2-16:1, 3-16:1) [lipid particle]

872. TAG (1-18:0, 2-16:1, 3-16:1) transport, ER membrane-lipid particle
   triglyceride (1-18:0, 2-16:1, 3-16:1) [endoplasmic reticulum membrane] <=> triglyceride (1-18:0, 2-16:1, 3-16:1) [lipid particle]

873. phosphatidyl-L-serine (1-16:0, 2-18:1) [endoplasmic reticulum membrane] SLIME rxn
   phosphatidyl-L-serine (1-16:0, 2-18:1) [endoplasmic reticulum membrane] => 0.762 phosphatidyl-L-serine backbone [endoplasmic reticulum membrane] + 0.25642 C16:0 chain [cytoplasm] + 0.28246 C18:1 chain [cytoplasm]

874. phosphatidyl-L-serine transport, ER membrane-cytoplasm
   phosphatidyl-L-serine backbone [endoplasmic reticulum membrane] <=> phosphatidyl-L-serine backbone [cytoplasm]
   Note: Modeling reaction required for intercellular transport, gene unknown

875. phosphatidyl-L-serine (1-16:0, 2-18:2) [endoplasmic reticulum membrane] SLIME rxn
   phosphatidyl-L-serine (1-16:0, 2-18:2) [endoplasmic reticulum membrane] => 0.28044 C18:2 chain [cytoplasm] + 0.75998 phosphatidyl-L-serine backbone [endoplasmic reticulum membrane] + 0.25642 C16:0 chain [cytoplasm]

876. phosphatidyl-L-serine (1-16:0, 2-18:3) [endoplasmic reticulum membrane] SLIME rxn
   phosphatidyl-L-serine (1-16:0, 2-18:3) [endoplasmic reticulum membrane] => 0.27843 C18:3 chain [cytoplasm] + 0.75797 phosphatidyl-L-serine backbone [endoplasmic reticulum membrane] + 0.25642 C16:0 chain [cytoplasm]

877. phosphatidyl-L-serine (1-18:0, 2-18:1) [endoplasmic reticulum membrane] SLIME rxn
   phosphatidyl-L-serine (1-18:0, 2-18:1) [endoplasmic reticulum membrane] => 0.79006 phosphatidyl-L-serine backbone [endoplasmic reticulum membrane] + 0.28448 C18:0 chain [cytoplasm] + 0.28246 C18:1 chain [cytoplasm]

878. phosphatidyl-L-serine (1-18:0, 2-18:2) [endoplasmic reticulum membrane] SLIME rxn
   phosphatidyl-L-serine (1-18:0, 2-18:2) [endoplasmic reticulum membrane] => 0.28044 C18:2 chain [cytoplasm] + 0.78804 phosphatidyl-L-serine backbone [endoplasmic reticulum membrane] + 0.28448 C18:0 chain [cytoplasm]

879. phosphatidyl-L-serine (1-18:0, 2-18:3) [endoplasmic reticulum membrane] SLIME rxn
   phosphatidyl-L-serine (1-18:0, 2-18:3) [endoplasmic reticulum membrane] => 0.27843 C18:3 chain [cytoplasm] + 0.78603 phosphatidyl-L-serine backbone [endoplasmic reticulum membrane] + 0.28448 C18:0 chain [cytoplasm]

880. phosphatidyl-L-serine (1-16:0, 2-16:1) [endoplasmic reticulum membrane] SLIME rxn
   phosphatidyl-L-serine (1-16:0, 2-16:1) [endoplasmic reticulum membrane] => 0.73394 phosphatidyl-L-serine backbone [endoplasmic reticulum membrane] + 0.25642 C16:0 chain [cytoplasm] + 0.2544 C16:1 chain [cytoplasm]

881. phosphatidyl-L-serine (1-18:0, 2-16:1) [endoplasmic reticulum membrane] SLIME rxn
   phosphatidyl-L-serine (1-18:0, 2-16:1) [endoplasmic reticulum membrane] => 0.762 phosphatidyl-L-serine backbone [endoplasmic reticulum membrane] + 0.2544 C16:1 chain [cytoplasm] + 0.28448 C18:0 chain [cytoplasm]

882. phosphatidylethanolamine (1-16:0, 2-18:1) [endoplasmic reticulum membrane] SLIME rxn
   phosphatidylethanolamine (1-16:0, 2-18:1) [endoplasmic reticulum membrane] => 0.71799 phosphatidylethanolamine backbone [cytoplasm] + 0.25642 C16:0 chain [cytoplasm] + 0.28246 C18:1 chain [cytoplasm]

883. phosphatidylethanolamine (1-16:0, 2-18:2) [endoplasmic reticulum membrane] SLIME rxn
   phosphatidylethanolamine (1-16:0, 2-18:2) [endoplasmic reticulum membrane] => 0.28044 C18:2 chain [cytoplasm] + 0.71597 phosphatidylethanolamine backbone [cytoplasm] + 0.25642 C16:0 chain [cytoplasm]

884. phosphatidylethanolamine (1-16:0, 2-18:3) [endoplasmic reticulum membrane] SLIME rxn
   phosphatidylethanolamine (1-16:0, 2-18:3) [endoplasmic reticulum membrane] => 0.27843 C18:3 chain [cytoplasm] + 0.71396 phosphatidylethanolamine backbone [cytoplasm] + 0.25642 C16:0 chain [cytoplasm]

885. phosphatidylethanolamine (1-18:0, 2-18:1) [endoplasmic reticulum membrane] SLIME rxn
   phosphatidylethanolamine (1-18:0, 2-18:1) [endoplasmic reticulum membrane] => 0.74605 phosphatidylethanolamine backbone [cytoplasm] + 0.28448 C18:0 chain [cytoplasm] + 0.28246 C18:1 chain [cytoplasm]

886. phosphatidylethanolamine (1-18:0, 2-18:2) [endoplasmic reticulum membrane] SLIME rxn
   phosphatidylethanolamine (1-18:0, 2-18:2) [endoplasmic reticulum membrane] => 0.28044 C18:2 chain [cytoplasm] + 0.74403 phosphatidylethanolamine backbone [cytoplasm] + 0.28448 C18:0 chain [cytoplasm]

887. phosphatidylethanolamine (1-18:0, 2-18:3) [endoplasmic reticulum membrane] SLIME rxn
   phosphatidylethanolamine (1-18:0, 2-18:3) [endoplasmic reticulum membrane] => 0.27843 C18:3 chain [cytoplasm] + 0.74202 phosphatidylethanolamine backbone [cytoplasm] + 0.28448 C18:0 chain [cytoplasm]

888. phosphatidylethanolamine (1-16:0, 2-16:1) [endoplasmic reticulum membrane] SLIME rxn
   phosphatidylethanolamine (1-16:0, 2-16:1) [endoplasmic reticulum membrane] => 0.68993 phosphatidylethanolamine backbone [cytoplasm] + 0.25642 C16:0 chain [cytoplasm] + 0.2544 C16:1 chain [cytoplasm]

889. phosphatidylethanolamine (1-18:0, 2-16:1) [endoplasmic reticulum membrane] SLIME rxn
   phosphatidylethanolamine (1-18:0, 2-16:1) [endoplasmic reticulum membrane] => 0.71799 phosphatidylethanolamine backbone [cytoplasm] + 0.2544 C16:1 chain [cytoplasm] + 0.28448 C18:0 chain [cytoplasm]

890. 1-phosphatidyl-1D-myo-inositol (1-16:0, 2-18:1) [endoplasmic reticulum membrane] SLIME rxn
   1-phosphatidyl-1D-myo-inositol (1-16:0, 2-18:1) [endoplasmic reticulum membrane] => 0.83706 1-phosphatidyl-1D-myo-inositol backbone [cytoplasm] + 0.25642 C16:0 chain [cytoplasm] + 0.28246 C18:1 chain [cytoplasm]

891. 1-phosphatidyl-1D-myo-inositol (1-16:0, 2-18:2) [endoplasmic reticulum membrane] SLIME rxn
   1-phosphatidyl-1D-myo-inositol (1-16:0, 2-18:2) [endoplasmic reticulum membrane] => 0.28044 C18:2 chain [cytoplasm] + 0.83504 1-phosphatidyl-1D-myo-inositol backbone [cytoplasm] + 0.25642 C16:0 chain [cytoplasm]

892. 1-phosphatidyl-1D-myo-inositol (1-16:0, 2-18:3) [endoplasmic reticulum membrane] SLIME rxn
   1-phosphatidyl-1D-myo-inositol (1-16:0, 2-18:3) [endoplasmic reticulum membrane] => 0.27843 C18:3 chain [cytoplasm] + 0.83303 1-phosphatidyl-1D-myo-inositol backbone [cytoplasm] + 0.25642 C16:0 chain [cytoplasm]

893. 1-phosphatidyl-1D-myo-inositol (1-18:0, 2-18:1) [endoplasmic reticulum membrane] SLIME rxn
   1-phosphatidyl-1D-myo-inositol (1-18:0, 2-18:1) [endoplasmic reticulum membrane] => 0.86512 1-phosphatidyl-1D-myo-inositol backbone [cytoplasm] + 0.28448 C18:0 chain [cytoplasm] + 0.28246 C18:1 chain [cytoplasm]

894. 1-phosphatidyl-1D-myo-inositol (1-18:0, 2-18:2) [endoplasmic reticulum membrane] SLIME rxn
   1-phosphatidyl-1D-myo-inositol (1-18:0, 2-18:2) [endoplasmic reticulum membrane] => 0.28044 C18:2 chain [cytoplasm] + 0.8631 1-phosphatidyl-1D-myo-inositol backbone [cytoplasm] + 0.28448 C18:0 chain [cytoplasm]

895. 1-phosphatidyl-1D-myo-inositol (1-18:0, 2-18:3) [endoplasmic reticulum membrane] SLIME rxn
   1-phosphatidyl-1D-myo-inositol (1-18:0, 2-18:3) [endoplasmic reticulum membrane] => 0.27843 C18:3 chain [cytoplasm] + 0.86109 1-phosphatidyl-1D-myo-inositol backbone [cytoplasm] + 0.28448 C18:0 chain [cytoplasm]

896. 1-phosphatidyl-1D-myo-inositol (1-16:0, 2-16:1) [endoplasmic reticulum membrane] SLIME rxn
   1-phosphatidyl-1D-myo-inositol (1-16:0, 2-16:1) [endoplasmic reticulum membrane] => 0.809 1-phosphatidyl-1D-myo-inositol backbone [cytoplasm] + 0.25642 C16:0 chain [cytoplasm] + 0.2544 C16:1 chain [cytoplasm]

897. 1-phosphatidyl-1D-myo-inositol (1-18:0, 2-16:1) [endoplasmic reticulum membrane] SLIME rxn
   1-phosphatidyl-1D-myo-inositol (1-18:0, 2-16:1) [endoplasmic reticulum membrane] => 0.83706 1-phosphatidyl-1D-myo-inositol backbone [cytoplasm] + 0.2544 C16:1 chain [cytoplasm] + 0.28448 C18:0 chain [cytoplasm]

898. phosphatidylcholine (1-16:0, 2-18:1) [endoplasmic reticulum membrane] SLIME rxn
   phosphatidylcholine (1-16:0, 2-18:1) [endoplasmic reticulum membrane] => 0.74407 phosphatidylcholine backbone [cytoplasm] + 0.25642 C16:0 chain [cytoplasm] + 0.28246 C18:1 chain [cytoplasm]

899. phosphatidylcholine (1-16:0, 2-18:2) [endoplasmic reticulum membrane] SLIME rxn
   phosphatidylcholine (1-16:0, 2-18:2) [endoplasmic reticulum membrane] => 0.28044 C18:2 chain [cytoplasm] + 0.74205 phosphatidylcholine backbone [cytoplasm] + 0.25642 C16:0 chain [cytoplasm]

900. phosphatidylcholine (1-16:0, 2-18:3) [endoplasmic reticulum membrane] SLIME rxn
   phosphatidylcholine (1-16:0, 2-18:3) [endoplasmic reticulum membrane] => 0.27843 C18:3 chain [cytoplasm] + 0.74004 phosphatidylcholine backbone [cytoplasm] + 0.25642 C16:0 chain [cytoplasm]

901. phosphatidylcholine (1-18:0, 2-18:1) [endoplasmic reticulum membrane] SLIME rxn
   phosphatidylcholine (1-18:0, 2-18:1) [endoplasmic reticulum membrane] => 0.77213 phosphatidylcholine backbone [cytoplasm] + 0.28448 C18:0 chain [cytoplasm] + 0.28246 C18:1 chain [cytoplasm]

902. phosphatidylcholine (1-18:0, 2-18:2) [endoplasmic reticulum membrane] SLIME rxn
   phosphatidylcholine (1-18:0, 2-18:2) [endoplasmic reticulum membrane] => 0.28044 C18:2 chain [cytoplasm] + 0.77011 phosphatidylcholine backbone [cytoplasm] + 0.28448 C18:0 chain [cytoplasm]

903. phosphatidylcholine (1-18:0, 2-18:3) [endoplasmic reticulum membrane] SLIME rxn
   phosphatidylcholine (1-18:0, 2-18:3) [endoplasmic reticulum membrane] => 0.27843 C18:3 chain [cytoplasm] + 0.7681 phosphatidylcholine backbone [cytoplasm] + 0.28448 C18:0 chain [cytoplasm]

904. phosphatidylcholine (1-16:0, 2-16:1) [endoplasmic reticulum membrane] SLIME rxn
   phosphatidylcholine (1-16:0, 2-16:1) [endoplasmic reticulum membrane] => 0.71601 phosphatidylcholine backbone [cytoplasm] + 0.25642 C16:0 chain [cytoplasm] + 0.2544 C16:1 chain [cytoplasm]

905. phosphatidylcholine (1-18:0, 2-16:1) [endoplasmic reticulum membrane] SLIME rxn
   phosphatidylcholine (1-18:0, 2-16:1) [endoplasmic reticulum membrane] => 0.74407 phosphatidylcholine backbone [cytoplasm] + 0.2544 C16:1 chain [cytoplasm] + 0.28448 C18:0 chain [cytoplasm]

906. triglyceride (1-16:0, 2-18:1, 3-16:0) [endoplasmic reticulum membrane] SLIME rxn
   triglyceride (1-16:0, 2-18:1, 3-16:0) [endoplasmic reticulum membrane] => 0.83335 triglyceride backbone [cytoplasm] + 0.51284 C16:0 chain [cytoplasm] + 0.28246 C18:1 chain [cytoplasm]

907. triglyceride (1-16:0, 2-18:1, 3-18:0) [endoplasmic reticulum membrane] SLIME rxn
   triglyceride (1-16:0, 2-18:1, 3-18:0) [endoplasmic reticulum membrane] => 0.86141 triglyceride backbone [cytoplasm] + 0.25642 C16:0 chain [cytoplasm] + 0.28448 C18:0 chain [cytoplasm] + 0.28246 C18:1 chain [cytoplasm]

908. triglyceride (1-16:0, 2-18:1, 3-18:1) [endoplasmic reticulum membrane] SLIME rxn
   triglyceride (1-16:0, 2-18:1, 3-18:1) [endoplasmic reticulum membrane] => 0.85939 triglyceride backbone [cytoplasm] + 0.25642 C16:0 chain [cytoplasm] + 0.56492 C18:1 chain [cytoplasm]

909. triglyceride (1-16:0, 2-18:2, 3-16:0) [endoplasmic reticulum membrane] SLIME rxn
   triglyceride (1-16:0, 2-18:2, 3-16:0) [endoplasmic reticulum membrane] => 0.28044 C18:2 chain [cytoplasm] + 0.83133 triglyceride backbone [cytoplasm] + 0.51284 C16:0 chain [cytoplasm]

910. triglyceride (1-16:0, 2-18:2, 3-18:0) [endoplasmic reticulum membrane] SLIME rxn
   triglyceride (1-16:0, 2-18:2, 3-18:0) [endoplasmic reticulum membrane] => 0.28044 C18:2 chain [cytoplasm] + 0.85939 triglyceride backbone [cytoplasm] + 0.25642 C16:0 chain [cytoplasm] + 0.28448 C18:0 chain [cytoplasm]

911. triglyceride (1-16:0, 2-18:2, 3-18:1) [endoplasmic reticulum membrane] SLIME rxn
   triglyceride (1-16:0, 2-18:2, 3-18:1) [endoplasmic reticulum membrane] => 0.28044 C18:2 chain [cytoplasm] + 0.85737 triglyceride backbone [cytoplasm] + 0.25642 C16:0 chain [cytoplasm] + 0.28246 C18:1 chain [cytoplasm]

912. triglyceride (1-16:0, 2-18:3, 3-16:0) [endoplasmic reticulum membrane] SLIME rxn
   triglyceride (1-16:0, 2-18:3, 3-16:0) [endoplasmic reticulum membrane] => 0.27843 C18:3 chain [cytoplasm] + 0.82932 triglyceride backbone [cytoplasm] + 0.51284 C16:0 chain [cytoplasm]

913. triglyceride (1-16:0, 2-18:3, 3-18:0) [endoplasmic reticulum membrane] SLIME rxn
   triglyceride (1-16:0, 2-18:3, 3-18:0) [endoplasmic reticulum membrane] => 0.27843 C18:3 chain [cytoplasm] + 0.85738 triglyceride backbone [cytoplasm] + 0.25642 C16:0 chain [cytoplasm] + 0.28448 C18:0 chain [cytoplasm]

914. triglyceride (1-16:0, 2-18:3, 3-18:1) [endoplasmic reticulum membrane] SLIME rxn
   triglyceride (1-16:0, 2-18:3, 3-18:1) [endoplasmic reticulum membrane] => 0.27843 C18:3 chain [cytoplasm] + 0.85536 triglyceride backbone [cytoplasm] + 0.25642 C16:0 chain [cytoplasm] + 0.28246 C18:1 chain [cytoplasm]

915. triglyceride (1-18:0, 2-18:1, 3-16:0) [endoplasmic reticulum membrane] SLIME rxn
   triglyceride (1-18:0, 2-18:1, 3-16:0) [endoplasmic reticulum membrane] => 0.86141 triglyceride backbone [cytoplasm] + 0.25642 C16:0 chain [cytoplasm] + 0.28448 C18:0 chain [cytoplasm] + 0.28246 C18:1 chain [cytoplasm]

916. triglyceride (1-18:0, 2-18:1, 3-18:0) [endoplasmic reticulum membrane] SLIME rxn
   triglyceride (1-18:0, 2-18:1, 3-18:0) [endoplasmic reticulum membrane] => 0.88947 triglyceride backbone [cytoplasm] + 0.56896 C18:0 chain [cytoplasm] + 0.28246 C18:1 chain [cytoplasm]

917. triglyceride (1-18:0, 2-18:1, 3-18:1) [endoplasmic reticulum membrane] SLIME rxn
   triglyceride (1-18:0, 2-18:1, 3-18:1) [endoplasmic reticulum membrane] => 0.88745 triglyceride backbone [cytoplasm] + 0.28448 C18:0 chain [cytoplasm] + 0.56492 C18:1 chain [cytoplasm]

918. triglyceride (1-18:0, 2-18:2, 3-16:0) [endoplasmic reticulum membrane] SLIME rxn
   triglyceride (1-18:0, 2-18:2, 3-16:0) [endoplasmic reticulum membrane] => 0.28044 C18:2 chain [cytoplasm] + 0.85939 triglyceride backbone [cytoplasm] + 0.25642 C16:0 chain [cytoplasm] + 0.28448 C18:0 chain [cytoplasm]

919. triglyceride (1-18:0, 2-18:2, 3-18:0) [endoplasmic reticulum membrane] SLIME rxn
   triglyceride (1-18:0, 2-18:2, 3-18:0) [endoplasmic reticulum membrane] => 0.28044 C18:2 chain [cytoplasm] + 0.88745 triglyceride backbone [cytoplasm] + 0.56896 C18:0 chain [cytoplasm]

920. triglyceride (1-18:0, 2-18:2, 3-18:1) [endoplasmic reticulum membrane] SLIME rxn
   triglyceride (1-18:0, 2-18:2, 3-18:1) [endoplasmic reticulum membrane] => 0.28044 C18:2 chain [cytoplasm] + 0.88543 triglyceride backbone [cytoplasm] + 0.28448 C18:0 chain [cytoplasm] + 0.28246 C18:1 chain [cytoplasm]

921. triglyceride (1-18:0, 2-18:3, 3-16:0) [endoplasmic reticulum membrane] SLIME rxn
   triglyceride (1-18:0, 2-18:3, 3-16:0) [endoplasmic reticulum membrane] => 0.27843 C18:3 chain [cytoplasm] + 0.85738 triglyceride backbone [cytoplasm] + 0.25642 C16:0 chain [cytoplasm] + 0.28448 C18:0 chain [cytoplasm]

922. triglyceride (1-18:0, 2-18:3, 3-18:0) [endoplasmic reticulum membrane] SLIME rxn
   triglyceride (1-18:0, 2-18:3, 3-18:0) [endoplasmic reticulum membrane] => 0.27843 C18:3 chain [cytoplasm] + 0.88544 triglyceride backbone [cytoplasm] + 0.56896 C18:0 chain [cytoplasm]

923. triglyceride (1-18:0, 2-18:3, 3-18:1) [endoplasmic reticulum membrane] SLIME rxn
   triglyceride (1-18:0, 2-18:3, 3-18:1) [endoplasmic reticulum membrane] => 0.27843 C18:3 chain [cytoplasm] + 0.88342 triglyceride backbone [cytoplasm] + 0.28448 C18:0 chain [cytoplasm] + 0.28246 C18:1 chain [cytoplasm]

924. triglyceride (1-16:0, 2-18:1, 3-16:1) [endoplasmic reticulum membrane] SLIME rxn
   triglyceride (1-16:0, 2-18:1, 3-16:1) [endoplasmic reticulum membrane] => 0.83133 triglyceride backbone [cytoplasm] + 0.25642 C16:0 chain [cytoplasm] + 0.2544 C16:1 chain [cytoplasm] + 0.28246 C18:1 chain [cytoplasm]

925. triglyceride (1-16:0, 2-18:2, 3-16:1) [endoplasmic reticulum membrane] SLIME rxn
   triglyceride (1-16:0, 2-18:2, 3-16:1) [endoplasmic reticulum membrane] => 0.28044 C18:2 chain [cytoplasm] + 0.82931 triglyceride backbone [cytoplasm] + 0.25642 C16:0 chain [cytoplasm] + 0.2544 C16:1 chain [cytoplasm]

926. triglyceride (1-16:0, 2-18:3, 3-16:1) [endoplasmic reticulum membrane] SLIME rxn
   triglyceride (1-16:0, 2-18:3, 3-16:1) [endoplasmic reticulum membrane] => 0.27843 C18:3 chain [cytoplasm] + 0.8273 triglyceride backbone [cytoplasm] + 0.25642 C16:0 chain [cytoplasm] + 0.2544 C16:1 chain [cytoplasm]

927. triglyceride (1-18:0, 2-18:1, 3-16:1) [endoplasmic reticulum membrane] SLIME rxn
   triglyceride (1-18:0, 2-18:1, 3-16:1) [endoplasmic reticulum membrane] => 0.85939 triglyceride backbone [cytoplasm] + 0.2544 C16:1 chain [cytoplasm] + 0.28448 C18:0 chain [cytoplasm] + 0.28246 C18:1 chain [cytoplasm]

928. triglyceride (1-18:0, 2-18:2, 3-16:1) [endoplasmic reticulum membrane] SLIME rxn
   triglyceride (1-18:0, 2-18:2, 3-16:1) [endoplasmic reticulum membrane] => 0.28044 C18:2 chain [cytoplasm] + 0.85737 triglyceride backbone [cytoplasm] + 0.2544 C16:1 chain [cytoplasm] + 0.28448 C18:0 chain [cytoplasm]

929. triglyceride (1-18:0, 2-18:3, 3-16:1) [endoplasmic reticulum membrane] SLIME rxn
   triglyceride (1-18:0, 2-18:3, 3-16:1) [endoplasmic reticulum membrane] => 0.27843 C18:3 chain [cytoplasm] + 0.85536 triglyceride backbone [cytoplasm] + 0.2544 C16:1 chain [cytoplasm] + 0.28448 C18:0 chain [cytoplasm]

930. triglyceride (1-16:0, 2-16:1, 3-16:1) [endoplasmic reticulum membrane] SLIME rxn
   triglyceride (1-16:0, 2-16:1, 3-16:1) [endoplasmic reticulum membrane] => 0.80327 triglyceride backbone [cytoplasm] + 0.25642 C16:0 chain [cytoplasm] + 0.5088 C16:1 chain [cytoplasm]

931. triglyceride (1-18:0, 2-16:1, 3-16:1) [endoplasmic reticulum membrane] SLIME rxn
   triglyceride (1-18:0, 2-16:1, 3-16:1) [endoplasmic reticulum membrane] => 0.83133 triglyceride backbone [cytoplasm] + 0.5088 C16:1 chain [cytoplasm] + 0.28448 C18:0 chain [cytoplasm]

932. cardiolipin (1-18:1, 2-18:1, 3-18:1, 4-18:1) [mitochondrial membrane] SLIME rxn
   cardiolipin (1-18:1, 2-18:1, 3-18:1, 4-18:1) [mitochondrial membrane] => 1.458 cardiolipin backbone [mitochondrial membrane] + 1.1298 C18:1 chain [cytoplasm]

933. cardiolipin transport
   cardiolipin backbone [mitochondrial membrane] => cardiolipin backbone [cytoplasm]
   Note: Modeling reaction required for intercellular transport, gene unknown

934. cardiolipin (1-18:1, 2-18:1, 3-18:1, 4-18:2) [mitochondrial membrane] SLIME rxn
   cardiolipin (1-18:1, 2-18:1, 3-18:1, 4-18:2) [mitochondrial membrane] => 0.28044 C18:2 chain [cytoplasm] + 1.456 cardiolipin backbone [mitochondrial membrane] + 0.84738 C18:1 chain [cytoplasm]

935. cardiolipin (1-18:1, 2-18:1, 3-18:1, 4-18:3) [mitochondrial membrane] SLIME rxn
   cardiolipin (1-18:1, 2-18:1, 3-18:1, 4-18:3) [mitochondrial membrane] => 0.27843 C18:3 chain [cytoplasm] + 1.454 cardiolipin backbone [mitochondrial membrane] + 0.84738 C18:1 chain [cytoplasm]

936. cardiolipin (1-18:1, 2-18:2, 3-18:1, 4-18:2) [mitochondrial membrane] SLIME rxn
   cardiolipin (1-18:1, 2-18:2, 3-18:1, 4-18:2) [mitochondrial membrane] => 0.56088 C18:2 chain [cytoplasm] + 1.4539 cardiolipin backbone [mitochondrial membrane] + 0.56492 C18:1 chain [cytoplasm]

937. cardiolipin (1-18:1, 2-18:2, 3-18:1, 4-18:3) [mitochondrial membrane] SLIME rxn
   cardiolipin (1-18:1, 2-18:2, 3-18:1, 4-18:3) [mitochondrial membrane] => 0.28044 C18:2 chain [cytoplasm] + 0.27843 C18:3 chain [cytoplasm] + 1.4519 cardiolipin backbone [mitochondrial membrane] + 0.56492 C18:1 chain [cytoplasm]

938. cardiolipin (1-18:1, 2-18:3, 3-18:1, 4-18:3) [mitochondrial membrane] SLIME rxn
   cardiolipin (1-18:1, 2-18:3, 3-18:1, 4-18:3) [mitochondrial membrane] => 0.55686 C18:3 chain [cytoplasm] + 1.4499 cardiolipin backbone [mitochondrial membrane] + 0.56492 C18:1 chain [cytoplasm]

939. 1-monoglyceride (16:0) [endoplasmic reticulum membrane] SLIME rxn
   1-monoglyceride (16:0) [endoplasmic reticulum membrane] => 0.3305 1-monoglyceride backbone [lipid particle] + 0.25642 C16:0 chain [cytoplasm]

940. 1-monoglyceride (18:0) [endoplasmic reticulum membrane] SLIME rxn
   1-monoglyceride (18:0) [endoplasmic reticulum membrane] => 0.35856 1-monoglyceride backbone [lipid particle] + 0.28448 C18:0 chain [cytoplasm]

941. diglyceride (1-16:0, 2-18:1) [endoplasmic reticulum membrane] SLIME rxn
   diglyceride (1-16:0, 2-18:1) [endoplasmic reticulum membrane] => 0.59494 diglyceride backbone [endoplasmic reticulum membrane] + 0.25642 C16:0 chain [cytoplasm] + 0.28246 C18:1 chain [cytoplasm]

942. diglyceride transport
   diglyceride backbone [endoplasmic reticulum membrane] => diglyceride backbone [cytoplasm]
   Note: Modeling reaction required for intercellular transport, gene unknown

943. diglyceride (1-16:0, 2-18:2) [endoplasmic reticulum membrane] SLIME rxn
   diglyceride (1-16:0, 2-18:2) [endoplasmic reticulum membrane] => 0.28044 C18:2 chain [cytoplasm] + 0.59292 diglyceride backbone [endoplasmic reticulum membrane] + 0.25642 C16:0 chain [cytoplasm]

944. diglyceride (1-16:0, 2-18:3) [endoplasmic reticulum membrane] SLIME rxn
   diglyceride (1-16:0, 2-18:3) [endoplasmic reticulum membrane] => 0.27843 C18:3 chain [cytoplasm] + 0.59091 diglyceride backbone [endoplasmic reticulum membrane] + 0.25642 C16:0 chain [cytoplasm]

945. diglyceride (1-18:0, 2-18:1) [endoplasmic reticulum membrane] SLIME rxn
   diglyceride (1-18:0, 2-18:1) [endoplasmic reticulum membrane] => 0.623 diglyceride backbone [endoplasmic reticulum membrane] + 0.28448 C18:0 chain [cytoplasm] + 0.28246 C18:1 chain [cytoplasm]

946. diglyceride (1-18:0, 2-18:2) [endoplasmic reticulum membrane] SLIME rxn
   diglyceride (1-18:0, 2-18:2) [endoplasmic reticulum membrane] => 0.28044 C18:2 chain [cytoplasm] + 0.62098 diglyceride backbone [endoplasmic reticulum membrane] + 0.28448 C18:0 chain [cytoplasm]

947. diglyceride (1-18:0, 2-18:3) [endoplasmic reticulum membrane] SLIME rxn
   diglyceride (1-18:0, 2-18:3) [endoplasmic reticulum membrane] => 0.27843 C18:3 chain [cytoplasm] + 0.61897 diglyceride backbone [endoplasmic reticulum membrane] + 0.28448 C18:0 chain [cytoplasm]

948. diglyceride (1-16:0, 2-16:1) [endoplasmic reticulum membrane] SLIME rxn
   diglyceride (1-16:0, 2-16:1) [endoplasmic reticulum membrane] => 0.56688 diglyceride backbone [endoplasmic reticulum membrane] + 0.25642 C16:0 chain [cytoplasm] + 0.2544 C16:1 chain [cytoplasm]

949. diglyceride (1-18:0, 2-16:1) [endoplasmic reticulum membrane] SLIME rxn
   diglyceride (1-18:0, 2-16:1) [endoplasmic reticulum membrane] => 0.59494 diglyceride backbone [endoplasmic reticulum membrane] + 0.2544 C16:1 chain [cytoplasm] + 0.28448 C18:0 chain [cytoplasm]

950. phosphatidylglycerol (1-16:0, 2-18:1) [mitochondrial membrane] SLIME rxn
   phosphatidylglycerol (1-16:0, 2-18:1) [mitochondrial membrane] => 210.661 phosphatidylglycerol backbone [mitochondrial membrane] + 0.25642 C16:0 chain [cytoplasm] + 0.28246 C18:1 chain [cytoplasm]

951. phosphatidylglycerol transport
   phosphatidylglycerol backbone [mitochondrial membrane] => phosphatidylglycerol backbone [cytoplasm]
   Note: Modeling reaction required for intercellular transport, gene unknown

952. phosphatidylglycerol (1-16:0, 2-18:2) [mitochondrial membrane] SLIME rxn
   phosphatidylglycerol (1-16:0, 2-18:2) [mitochondrial membrane] => 0.28044 C18:2 chain [cytoplasm] + 210.659 phosphatidylglycerol backbone [mitochondrial membrane] + 0.25642 C16:0 chain [cytoplasm]

953. phosphatidylglycerol (1-16:0, 2-18:3) [mitochondrial membrane] SLIME rxn
   phosphatidylglycerol (1-16:0, 2-18:3) [mitochondrial membrane] => 0.27843 C18:3 chain [cytoplasm] + 210.657 phosphatidylglycerol backbone [mitochondrial membrane] + 0.25642 C16:0 chain [cytoplasm]

954. phosphatidylglycerol (1-18:0, 2-18:1) [mitochondrial membrane] SLIME rxn
   phosphatidylglycerol (1-18:0, 2-18:1) [mitochondrial membrane] => 210.689 phosphatidylglycerol backbone [mitochondrial membrane] + 0.28448 C18:0 chain [cytoplasm] + 0.28246 C18:1 chain [cytoplasm]

955. phosphatidylglycerol (1-18:0, 2-18:2) [mitochondrial membrane] SLIME rxn
   phosphatidylglycerol (1-18:0, 2-18:2) [mitochondrial membrane] => 0.28044 C18:2 chain [cytoplasm] + 210.687 phosphatidylglycerol backbone [mitochondrial membrane] + 0.28448 C18:0 chain [cytoplasm]

956. phosphatidylglycerol (1-18:0, 2-18:3) [mitochondrial membrane] SLIME rxn
   phosphatidylglycerol (1-18:0, 2-18:3) [mitochondrial membrane] => 0.27843 C18:3 chain [cytoplasm] + 210.685 phosphatidylglycerol backbone [mitochondrial membrane] + 0.28448 C18:0 chain [cytoplasm]

957. phosphatidylglycerol (1-16:0, 2-16:1) [mitochondrial membrane] SLIME rxn
   phosphatidylglycerol (1-16:0, 2-16:1) [mitochondrial membrane] => 210.633 phosphatidylglycerol backbone [mitochondrial membrane] + 0.25642 C16:0 chain [cytoplasm] + 0.2544 C16:1 chain [cytoplasm]

958. phosphatidylglycerol (1-18:0, 2-16:1) [mitochondrial membrane] SLIME rxn
   phosphatidylglycerol (1-18:0, 2-16:1) [mitochondrial membrane] => 210.661 phosphatidylglycerol backbone [mitochondrial membrane] + 0.2544 C16:1 chain [cytoplasm] + 0.28448 C18:0 chain [cytoplasm]